One subsystem of iRJ1321_auto (svooss/iSO1949_N_oceanica-GEM), a genome-scale metabolic model of an organism or community that the file does not name: 97 reactions and 146 genes.

- Adenosine 5-triphosphate + dAMP => Adenosine 5-diphosphate + 2-Deoxyadenosine 5-diphosphate in the cytoplasm. ATP:dAMP phosphotransferase (EC 2.7.4.3), encoded by Naga_100254g1 or Naga_100475g5 or Naga_100486g4 or Naga_100010g3 or Naga_100002g130.
- Adenosine 5-monophosphate + Nucleoside triphosphate <=> Adenosine 5-diphosphate + Nucleoside diphosphate in the cytoplasm. nucleoside-triphosphate---adenylate kinase (EC 2.7.4.10), encoded by Naga_100002g130.
- Adenosine 5-triphosphate + Guanosine 5-phosphate <=> Adenosine 5-diphosphate + Guanosine 5-diphosphate in the cytoplasm. guanylate kinase (EC 2.7.4.8), encoded by Naga_100566g1 or Naga_100009g18 or Naga_100017g71.
- Proton + Adenosine 5-triphosphate + Adenosine 5-diphosphate <=> Orthophosphate + P1,P4-Bis(5-adenosyl)tetraphosphate in the cytoplasm. atp adenylyltransferase (EC 2.7.7.53), encoded by Naga_100376g5.
- L-Aspartate + Adenosine 5-triphosphate + 1-(5-Phosphoribosyl)-5-amino-4-imidazolecarboxylate <=> Proton + Adenosine 5-diphosphate + Orthophosphate + 1-(5-Phosphoribosyl)-4-(N-succinocarboxamide)-5-aminoimidazole in the cytoplasm. phosphoribosylaminoimidazolesuccinocarboxamide synthase (EC 6.3.2.6), encoded by Naga_101421g1.
- Water + Adenosine 5-diphosphate => Proton + Orthophosphate + Adenosine 5-monophosphate in the cytoplasm. apyrase (EC 3.6.1.5), encoded by Naga_102661g1.
- Adenosine 5-triphosphate + Adenosine 5-monophosphate => 2 Adenosine 5-diphosphate in the cytoplasm. adenylate kinase (EC 2.7.4.3), encoded by Naga_100254g1 or Naga_100475g5 or Naga_100486g4 or Naga_100010g3 or Naga_100002g130.
- Adenosine 5-diphosphate + Reduced thioredoxin => Water + Oxidized thioredoxin + 2-Deoxyadenosine 5-diphosphate in the cytoplasm. 2'-deoxyadenosine 5'-diphosphate:oxidized-thioredoxin 2'-oxidoreductase (EC 1.17.4.1), encoded by Naga_100108g10 or Naga_100060g30 or Naga_100410g1 or Naga_100034g6 or Naga_100133g14.
- Adenosine 5-triphosphate + 2-Deoxyadenosine 5-diphosphate => Adenosine 5-diphosphate + 2-Deoxyadenosine 5-triphosphate in the cytoplasm. nucleoside-diphosphate kinase (EC 2.7.4.6), encoded by Naga_100011g25 or Naga_100195g7 or Naga_100273g9 or Naga_100001g189 or Naga_100007g91.
- Water + Adenosine 5-monophosphate => Orthophosphate + Adenosine in the cytoplasm. 5'-nucleotidase (EC 3.1.3.5), encoded by Naga_100005g82 or Naga_100029g5 or Naga_100090g12 or Naga_100007g55.
- Orthophosphate + Adenosine <=> Adenine + Ribose 1-phosphate in the cytoplasm. purine-nucleoside phosphorylase (EC 2.4.2.1), encoded by Naga_100268g9.
- Orthophosphate + 2-Deoxyadenosine <=> Adenine + 2-Deoxy-D-ribose 1-phosphate in the cytoplasm. purine-nucleoside phosphorylase (EC 2.4.2.1), encoded by Naga_100268g9.
- Adenine + 5-Phospho-alpha-D-ribose 1-diphosphate => Adenosine 5-monophosphate + Diphosphate in the cytoplasm. adenine phosphoribosyltransferase (EC 2.4.2.7), encoded by Naga_100113g10.
- Water + Adenosine 5-monophosphate => Ammonia + Inosinic acid in the cytoplasm. amp deaminase (EC 3.5.4.6), encoded by Naga_100029g44.
- 5-Phosphoribosyl-5-formamido-4-imidazolecarboxamide <=> Water + Inosinic acid in the cytoplasm. imp cyclohydrolase (EC 3.5.4.10), encoded by Naga_100001g134 or Naga_100010g11 or Naga_100004g33.
- Diphosphate + Inosinic acid <=> 5-Phospho-alpha-D-ribose 1-diphosphate + Hypoxanthine in the cytoplasm. hypoxanthine phosphoribosyltransferase (EC 2.4.2.8), encoded by Naga_101171g1 or Naga_100047g25.
- Orthophosphate + Deoxyinosine <=> Hypoxanthine + 2-Deoxy-D-ribose 1-phosphate in the cytoplasm. purine-nucleoside phosphorylase (EC 2.4.2.1), encoded by Naga_100268g9.
- Orthophosphate + Deoxyguanosine <=> Guanine + 2-Deoxy-D-ribose 1-phosphate in the cytoplasm. purine-nucleoside phosphorylase (EC 2.4.2.1), encoded by Naga_100268g9.
- Orthophosphate + Deoxyuridine <=> 2-Deoxy-D-ribose 1-phosphate + Uracil in the cytoplasm. Deoxyuridine phosphorylase (EC 2.4.2.1), encoded by Naga_100268g9.
- 5-Phospho-alpha-D-ribose 1-diphosphate + Guanine <=> Diphosphate + Guanosine 5-phosphate in the cytoplasm. hypoxanthine phosphoribosyltransferase (EC 2.4.2.8), encoded by Naga_101171g1 or Naga_100047g25.
- Water + P1,P4-Bis(5-guanosyl) tetraphosphate <=> 2 Proton + Guanosine 5-triphosphate + Guanosine 5-phosphate in the cytoplasm. bis(5'-nucleosyl)-tetraphosphatase (asymmetrical) (EC 3.6.1.17), encoded by Naga_100004g82.
- Water + Guanosine 5-phosphate => Orthophosphate + Guanosine in the cytoplasm. 5'-nucleotidase (EC 3.1.3.5), encoded by Naga_100005g82 or Naga_100029g5 or Naga_100090g12 or Naga_100007g55.
- Orthophosphate + Guanosine <=> Guanine + Ribose 1-phosphate in the cytoplasm. purine-nucleoside phosphorylase (EC 2.4.2.1), encoded by Naga_100268g9.
- Water + Guanine => Ammonia + Xanthine in the cytoplasm. guanine deaminase (EC 3.5.4.3), encoded by Naga_100313g6 or Naga_100022g41.
- Water + Nicotinamide adenine dinucleotide + Xanthine <=> Proton + Reduced nicotinamide adenine dinucleotide + Uric acid in the cytoplasm. xanthine dehydrogenase (EC 1.17.1.4), encoded by Naga_100208g3.
- Water + Oxygen + Xanthine => Hydrogen peroxide + Uric acid in the cytoplasm. xanthine oxidase (EC 1.17.3.2), encoded by Naga_100208g3.
- 5-Phospho-alpha-D-ribose 1-diphosphate + Xanthine => Diphosphate + Xanthosine 5-phosphate in the cytoplasm. xanthine phosphoribosyltransferase (EC 2.4.2.22), encoded by Naga_100342g3.
- Water + Xanthosine 5-phosphate => Orthophosphate + Xanthosine in the cytoplasm. 5'-nucleotidase (EC 3.1.3.5), encoded by Naga_100005g82 or Naga_100029g5 or Naga_100090g12 or Naga_100007g55.
- Orthophosphate + Xanthosine => Xanthine + Ribose 1-phosphate in the cytoplasm. purine-nucleoside phosphorylase (EC 2.4.2.1), encoded by Naga_100268g9.
- Orthophosphate + Inosine <=> Hypoxanthine + Ribose 1-phosphate in the cytoplasm. purine-nucleoside phosphorylase (EC 2.4.2.1), encoded by Naga_100268g9.
- Water + Nicotinamide adenine dinucleotide + Hypoxanthine => Proton + Reduced nicotinamide adenine dinucleotide + Xanthine in the cytoplasm. xanthine dehydrogenase (EC 1.17.1.4), encoded by Naga_100208g3.
- Water + Adenosine 5-triphosphate + L-Glutamine + Xanthosine 5-phosphate => L-Glutamate + 2 Proton + Adenosine 5-monophosphate + Diphosphate + Guanosine 5-phosphate in the cytoplasm. gmp synthase (glutamine-hydrolysing) (EC 6.3.5.2), encoded by Naga_101462g1.
- Proton + Reduced nicotinamide adenine dinucleotide phosphate + Guanosine 5-phosphate => Ammonia + Nicotinamide adenine dinucleotide phosphate + Inosinic acid in the cytoplasm. gmp reductase (EC 1.7.1.7), encoded by Naga_100938g2.
- Water + Inosinic acid => Orthophosphate + Inosine in the cytoplasm. 5'-nucleotidase (EC 3.1.3.5), encoded by Naga_100005g82 or Naga_100029g5 or Naga_100090g12 or Naga_100007g55.
- Water + Nicotinamide adenine dinucleotide + Inosinic acid => Proton + Reduced nicotinamide adenine dinucleotide + Xanthosine 5-phosphate in the cytoplasm. imp dehydrogenase (EC 1.1.1.205), encoded by Naga_100003g133.
- L-Aspartate + Guanosine 5-triphosphate + Inosinic acid => 2 Proton + Orthophosphate + Guanosine 5-diphosphate + N6-(1,2-Dicarboxyethyl)AMP in the cytoplasm. adenylosuccinate synthase (EC 6.3.4.4), encoded by Naga_100934g1.
- N6-(1,2-Dicarboxyethyl)AMP => Adenosine 5-monophosphate + Fumarate in the cytoplasm. adenylosuccinate lyase (EC 4.3.2.2), encoded by Naga_100010g59 or Naga_100024g63 or Naga_101927g2.
- 1-(5-Phosphoribosyl)-4-(N-succinocarboxamide)-5-aminoimidazole <=> Fumarate + 1-(5-Phosphoribosyl)-5-amino-4-imidazolecarboxamide in the cytoplasm. adenylosuccinate lyase (EC 4.3.2.2), encoded by Naga_100010g59 or Naga_100024g63 or Naga_101927g2.
- 1-(5-Phosphoribosyl)-5-amino-4-imidazolecarboxamide + 10-Formyltetrahydrofolate <=> Tetrahydrofolate + 5-Phosphoribosyl-5-formamido-4-imidazolecarboxamide in the cytoplasm. phosphoribosylaminoimidazolecarboxamide formyltransferase (EC 2.1.2.3), encoded by Naga_100001g134 or Naga_100010g11 or Naga_100004g33.
- 10-Formyltetrahydrofolate + 5-Phosphoribosylglycinamide <=> Proton + Tetrahydrofolate + 5-Phosphoribosyl-N-formylglycinamide in the cytoplasm. phosphoribosylglycinamide formyltransferase (EC 2.1.2.2), encoded by Naga_100001g134 or Naga_100004g33.
- Water + Adenosine 5-triphosphate + L-Glutamine + 5-Phosphoribosyl-N-formylglycinamide => L-Glutamate + Proton + Adenosine 5-diphosphate + Orthophosphate + 2-(Formamido)-N1-(5-phosphoribosyl)acetamidine in the cytoplasm. phosphoribosylformylglycinamidine synthase (EC 6.3.5.3), encoded by Naga_100052g21 or Naga_100003g69.
- Adenosine 5-triphosphate + 2-(Formamido)-N1-(5-phosphoribosyl)acetamidine => Proton + Adenosine 5-diphosphate + Orthophosphate + Aminoimidazole ribotide in the cytoplasm. phosphoribosylformylglycinamidine cyclo-ligase (EC 6.3.3.1), encoded by Naga_100531g1 or Naga_100169g16 or Naga_100001g134 or Naga_100004g33 or Naga_100190g12.
- Carbon dioxide + Aminoimidazole ribotide <=> 2 Proton + 1-(5-Phosphoribosyl)-5-amino-4-imidazolecarboxylate in the cytoplasm. phosphoribosylaminoimidazole carboxylase (EC 4.1.1.21), encoded by Naga_100033g33.
- Guanosine 5-diphosphate + Reduced thioredoxin => Water + Oxidized thioredoxin + 2-Deoxyguanosine 5-diphosphate in the cytoplasm. ribonucleoside-diphosphate reductase (EC 1.17.4.1), encoded by Naga_100108g10 or Naga_100060g30 or Naga_100410g1 or Naga_100034g6 or Naga_100133g14.
- Adenosine 5-triphosphate + 2-Deoxyguanosine 5-diphosphate => Adenosine 5-diphosphate + 2-Deoxyguanosine 5-triphosphate in the cytoplasm. nucleoside-diphosphate kinase (EC 2.7.4.6), encoded by Naga_100011g25 or Naga_100195g7 or Naga_100273g9 or Naga_100001g189 or Naga_100007g91.
- Water + 2-Deoxyguanosine 5-triphosphate => Proton + Diphosphate + dGMP in the cytoplasm. 2'-Deoxyguanosine 5'-triphosphate diphosphohydrolase (EC 3.6.1.-), encoded by Naga_100003g149 or Naga_100051g15.
- Adenosine 5-triphosphate + dGMP => Adenosine 5-diphosphate + 2-Deoxyguanosine 5-diphosphate in the cytoplasm. ATP:dGMP phosphotransferase, encoded by Naga_100009g18 or Naga_100017g71.
- Adenosine 5-triphosphate + Guanosine 5-diphosphate => Adenosine 5-monophosphate + Guanosine 3-diphosphate 5-diphosphate in the cytoplasm. gtp diphosphokinase (EC 2.7.6.5), encoded by Naga_100008g66 or Naga_100009g26 or Naga_100022g11 or Naga_100059g18.
- Water + Guanosine 3-diphosphate 5-diphosphate => Proton + Diphosphate + Guanosine 5-diphosphate in the cytoplasm. guanosine-3',5'-bis(diphosphate) 3'-diphosphatase (EC 3.1.7.2), encoded by Naga_100059g18.
- Adenosine 5-triphosphate + Guanosine 5-diphosphate => Adenosine 5-diphosphate + Guanosine 5-triphosphate in the cytoplasm. nucleoside-diphosphate kinase (EC 2.7.4.6), encoded by Naga_100007g91 or Naga_100001g189 or Naga_100273g9 or Naga_100195g7 or Naga_100011g25.
- Water + Guanosine 5-triphosphate => Proton + Orthophosphate + Guanosine 5-diphosphate in the cytoplasm. gtp phosphohydrolase (EC 3.6.1.5, 3.6.5.1, 3.6.5.2, 3.6.5.3, 3.6.5.4, 3.6.5.5, 3.6.5.6), encoded by Naga_101342g1 or Naga_100502g1 or Naga_100047g12 or Naga_100005g135 or Naga_100022g37 or Naga_100028g53 or Naga_100007g113 or Naga_100007g58 or Naga_100007g119 or Naga_100131g16 or Naga_100088g11 or Naga_100285g3 or Naga_100267g9 or Naga_100004g20 or Naga_100257g3 or Naga_100393g6 or Naga_100080g2 or Naga_100046g17 or Naga_100421g4 or Naga_100045g24 or Naga_100001g48 or Naga_100121g8 or Naga_100093g15 or Naga_100078g3 or Naga_100078g15 or Naga_100054g29 or Naga_100021g63 or Naga_100901g1 or Naga_100032g35 or Naga_100148g9 or Naga_100098g23 or Naga_100068g14 or Naga_100016g45 or Naga_100427g1 or Naga_100239g8 or Naga_100117g16 or Naga_100076g9 or Naga_100055g35 or Naga_100306g1 or Naga_100246g12 or Naga_102668g1 or Naga_100082g17 or Naga_100040g42 or Naga_100030g16 or Naga_100030g17 or Naga_100057g28 or Naga_100043g32 or Naga_100011g72 or Naga_102025g1 or Naga_100231g11 or Naga_100159g2 or Naga_100065g3 or Naga_100012g28 or Naga_100300g1 or Naga_102592g1 or Naga_101345g2 or Naga_100108g2 or Naga_100081g9 or Naga_100156g15 or Naga_100413g2 or Naga_100011g76 or Naga_100099g7 or Naga_100007g1.
- Adenosine 5-triphosphate + Guanosine 5-triphosphate => Adenosine 5-monophosphate + Guanosine 3-diphosphate 5-triphosphate in the cytoplasm. gtp diphosphokinase (EC 2.7.6.5), encoded by Naga_100059g18.
- Guanosine 5-triphosphate => Diphosphate + 3,5-Cyclic GMP in the cytoplasm. guanylate cyclase (EC 4.6.1.2), encoded by Naga_100359g2.
- Water + Guanosine => D-Ribose + Guanine in the cytoplasm. purine nucleosidase (EC 3.2.2.1), no gene assigned.
- Water + L-Glutamine + 5-Phospho-alpha-D-ribose 1-diphosphate => L-Glutamate + Diphosphate + 5-Phosphoribosylamine in the cytoplasm. amidophosphoribosyltransferase (EC 2.4.2.14), encoded by Naga_100051g4 or Naga_100323g1 or Naga_100017g65.
- Adenosine 5-triphosphate + Glycine + 5-Phosphoribosylamine => Proton + Adenosine 5-diphosphate + Orthophosphate + 5-Phosphoribosylglycinamide in the cytoplasm. phosphoribosylamine---glycine ligase (EC 6.3.4.13), encoded by Naga_100971g1 or Naga_100002g115 or Naga_100001g134 or Naga_100004g33.
- Water + Adenosine => Adenine + D-Ribose in the cytoplasm. adenosine nucleosidase (EC 3.2.2.7), no gene assigned.
- Water + Adenosine => Ammonia + Inosine in the cytoplasm. adenosine deaminase (EC 3.5.4.4), encoded by Naga_100106g16.
- Adenosine 5-triphosphate + Adenosine => Proton + Adenosine 5-diphosphate + Adenosine 5-monophosphate in the cytoplasm. adenosine kinase (EC 2.7.1.20), encoded by Naga_100215g13.
- Adenosine 5-triphosphate + dAMP => Adenosine 5-diphosphate + 2-Deoxyadenosine 5-diphosphate in the chloroplast. ATP:dAMP phosphotransferase, chloroplast (EC 2.7.4.3), encoded by Naga_100254g1 or Naga_100475g5 or Naga_100486g4 or Naga_100010g3 or Naga_100002g130.
- Adenosine 5-triphosphate + dAMP => Adenosine 5-diphosphate + 2-Deoxyadenosine 5-diphosphate in the mitochondrion. ATP:dAMP phosphotransferase, mitochondria (EC 2.7.4.3), encoded by Naga_100254g1 or Naga_100475g5 or Naga_100486g4 or Naga_100010g3 or Naga_100002g130.
- Proton + Phosphoenolpyruvate + 2-Deoxyadenosine 5-diphosphate => Pyruvate + 2-Deoxyadenosine 5-triphosphate in the mitochondrion. dATP:pyruvate 2-O-phosphotransferase, encoded by Naga_100035g36 or Naga_100072g23 or Naga_100197g3 or Naga_100200g7.
- Adenosine 5-triphosphate + 2-Deoxyadenosine 5-diphosphate => Adenosine 5-diphosphate + 2-Deoxyadenosine 5-triphosphate in the mitochondrion. nucleoside-diphosphate kinase (EC 2.7.4.6), encoded by Naga_100011g25 or Naga_100195g7 or Naga_100273g9 or Naga_100001g189 or Naga_100007g91.
- Water + dAMP <=> Orthophosphate + 2-Deoxyadenosine in the cytoplasm. 2'-Deoxyadenosine 5'-monophosphate phosphohydrolase (EC 3.1.3.5), encoded by Naga_100005g82 or Naga_100029g5 or Naga_100090g12 or Naga_100007g55.
- Water + 2-Deoxyadenosine => Ammonia + Deoxyinosine in the cytoplasm. adenosine deaminase (EC 3.5.4.4), encoded by Naga_100106g16.
- 10-Formyltetrahydrofolate + 5-Phosphoribosylglycinamide <=> Proton + Tetrahydrofolate + 5-Phosphoribosyl-N-formylglycinamide in the mitochondrion. phosphoribosylglycinamide formyltransferase (EC 2.1.2.2), encoded by Naga_100001g134 or Naga_100004g33.
- Water + Cytidine => D-Ribose + Cytosine in the cytoplasm. Cytidine hydrolase (EC 3.2.2.8), encoded by Naga_100004g71.
- L-Glutamine + Water + 5-Phospho-alpha-D-ribose 1-diphosphate => L-Glutamate + Diphosphate + 5-Phosphoribosylamine in the chloroplast. amidophosphoribosyltransferase (EC 2.4.2.14), encoded by Naga_100051g4 or Naga_100323g1 or Naga_100017g65.
- Adenosine 5-triphosphate + Glycine + 5-Phosphoribosylamine => Proton + Adenosine 5-diphosphate + Orthophosphate + 5-Phosphoribosylglycinamide in the chloroplast. phosphoribosylamine---glycine ligase (EC 6.3.4.13), encoded by Naga_100971g1 or Naga_100002g115 or Naga_100001g134 or Naga_100004g33.
- 5-Phosphoribosylglycinamide + 10-Formyltetrahydrofolate <=> Proton + Tetrahydrofolate + 5-Phosphoribosyl-N-formylglycinamide in the chloroplast. phosphoribosylglycinamide formyltransferase (EC 2.1.2.2), encoded by Naga_100001g134 or Naga_100004g33.
- L-Glutamine + Adenosine 5-triphosphate + Water + 5-Phosphoribosyl-N-formylglycinamide => L-Glutamate + Proton + Adenosine 5-diphosphate + Orthophosphate + 2-(Formamido)-N1-(5-phosphoribosyl)acetamidine in the chloroplast. phosphoribosylformylglycinamidine synthase (EC 6.3.5.3), encoded by Naga_100052g21 or Naga_100003g69.
- Adenosine 5-triphosphate + 2-(Formamido)-N1-(5-phosphoribosyl)acetamidine => Proton + Adenosine 5-diphosphate + Orthophosphate + Aminoimidazole ribotide in the chloroplast. phosphoribosylformylglycinamidine cyclo-ligase (EC 6.3.3.1), encoded by Naga_100531g1 or Naga_100169g16 or Naga_100001g134 or Naga_100004g33 or Naga_100190g12.
- Orthophosphate + 5-Deoxy-5-chloroadenosine => Adenine + 5-chloro-5-deoxyribose 1-phosphate in the cytoplasm. purine-nucleoside phosphorylase (EC 2.4.2.1), encoded by Naga_100268g9.
- Orthophosphate + 5-Deoxy-5-fluoroadenosine => Adenine + 5-fluoro-5-deoxy-D-ribose-1-phosphate in the cytoplasm. purine-nucleoside phosphorylase (EC 2.4.2.1), encoded by Naga_100268g9.
- 2 Water + Uridine 5-triphosphate => 2 Proton + 2 Orthophosphate + Uridylic acid in the cytoplasm. apyrase (EC 3.6.1.5), encoded by Naga_102661g1.
- 2 Water + Cytidine 5-triphosphate => 2 Proton + 2 Orthophosphate + Cytidine-5-monophosphate in the cytoplasm. apyrase (EC 3.6.1.5), encoded by Naga_102661g1.
- 2 Water + Adenosine 5-triphosphate => 2 Proton + 2 Orthophosphate + Adenosine 5-monophosphate in the cytoplasm. apyrase (EC 3.6.1.5), encoded by Naga_102661g1.
- Proton + Adenosine 5-triphosphate + Sulfate => Diphosphate + Adenosine 5-phosphosulfate in the cytoplasm. sulfate adenylyltransferase (EC 2.7.7.4), encoded by Naga_100573g3 or Naga_100161g2 or Naga_100462g3 or Naga_100004g164.
- Adenosine 5-triphosphate + Adenosine 5-phosphosulfate => Proton + Adenosine 5-diphosphate + 3-Phosphoadenosine 5-phosphosulfate in the cytoplasm. adenylyl-sulfate kinase (EC 2.7.1.25), encoded by Naga_100004g164.
- Water + Oxygen + Uric acid => Hydrogen peroxide + 5-Hydroxyisourate in the mitochondrion. factor-independent urate hydroxylase (EC 1.7.3.3), encoded by Naga_100034g15 or Naga_100026g15.
- Water + 5-Hydroxyisourate => Proton + 5-Hydroxy-2-oxo-4-ureido-2,5-dihydro-1H-imidazole-5-carboxylate in the mitochondrion. hydroxyisourate hydrolase (EC 3.5.2.17), encoded by Naga_100149g8.
- Proton + 5-Hydroxy-2-oxo-4-ureido-2,5-dihydro-1H-imidazole-5-carboxylate => Carbon dioxide + (S)-Allantoin in the mitochondrion. 5-hydroxy-2-oxo-4-ureido-2,5-dihydro-1h-imidazole-5-carboxylate carboxy-lyase (EC 4.1.1.97), encoded by Naga_100149g8.
- Water + (S)-Allantoin => Proton + Allantoate in the mitochondrion. allantoinase (EC 3.5.2.5), no gene assigned.
- Water + Allantoate => Urea + (-)-Ureidoglycolate in the mitochondrion. allantoicase (EC 3.5.3.4), encoded by Naga_100141g4 or Naga_100034g15.
- Water + Urea => 2 Ammonia + Carbon dioxide in the mitochondrion. urease (EC 3.5.1.5), encoded by Naga_100173g2.
- 5-Carboxyamino-1-(5-phospho-D-ribosyl)imidazole => 1-(5-Phosphoribosyl)-5-amino-4-imidazolecarboxylate in the cytoplasm. 5-(carboxyamino)imidazole ribonucleotide mutase (EC 5.4.99.18), encoded by Naga_101421g1 or Naga_100033g33.
- Water + ADP-D-ribose => 2 Proton + Adenosine 5-monophosphate + Ribose 5-phosphate in the cytoplasm. adp-ribose diphosphatase (EC 3.6.1.13), encoded by Naga_100231g5 or Naga_100105g12 or Naga_100079g6.
- Water + P1,P3-Bis(5-adenosyl) triphosphate => 2 Proton + Adenosine 5-diphosphate + Adenosine 5-monophosphate in the cytoplasm. bis(5'-adenosyl)-triphosphatase (EC 3.6.1.29), encoded by Naga_100232g8.
- Adenosine 5-triphosphate + 2-Deoxyguanosine 5-diphosphate => Adenosine 5-diphosphate + 2-Deoxyguanosine 5-triphosphate in the mitochondrion. nucleoside-diphosphate kinase (EC 2.7.4.6), encoded by Naga_100011g25 or Naga_100195g7 or Naga_100273g9 or Naga_100001g189 or Naga_100007g91.
- Adenosine 5-triphosphate + Guanosine 5-diphosphate => Adenosine 5-diphosphate + Guanosine 5-triphosphate in the mitochondrion. nucleoside-diphosphate kinase (EC 2.7.4.6), encoded by Naga_100007g91 or Naga_100001g189 or Naga_100273g9 or Naga_100195g7 or Naga_100011g25.
- Water + Nicotinamide adenine dinucleotide + Inosinic acid => Proton + Reduced nicotinamide adenine dinucleotide + Xanthosine 5-phosphate in the mitochondrion. imp dehydrogenase (EC 1.1.1.205), encoded by Naga_100003g133.
- L-Glutamine + Adenosine 5-triphosphate + Water + Xanthosine 5-phosphate => L-Glutamate + 2 Proton + Diphosphate + Adenosine 5-monophosphate + Guanosine 5-phosphate in the mitochondrion. gmp synthase (glutamine-hydrolysing) (EC 6.3.5.2), encoded by Naga_101462g1.
- Adenosine 5-triphosphate + Adenosine 5-phosphosulfate => Proton + Adenosine 5-diphosphate + 3-Phosphoadenosine 5-phosphosulfate in the chloroplast. adenylyl-sulfate kinase (EC 2.7.1.25), encoded by Naga_100004g164.
- Adenosine 5-triphosphate + Adenosine 5-phosphosulfate => Adenosine 5-diphosphate + Proton + 3-Phosphoadenosine 5-phosphosulfate in the mitochondrion. adenylyl-sulfate kinase (EC 2.7.1.25), encoded by Naga_100004g164.
- Adenosine 5-triphosphate + Adenosine => Adenosine 5-diphosphate + Proton + Adenosine 5-monophosphate in the mitochondrion. adenosine kinase (EC 2.7.1.20), encoded by Naga_100215g13.
- L-Aspartate + Guanosine 5-triphosphate + Inosinic acid => 2 Proton + Orthophosphate + Guanosine 5-diphosphate + N6-(1,2-Dicarboxyethyl)AMP in the chloroplast. adenylosuccinate synthase (EC 6.3.4.4), encoded by Naga_100934g1.
- Water + Urea => 2 Ammonia + Carbon dioxide in the cytoplasm. urease (EC 3.5.1.5), encoded by Naga_100173g2.

Subsystem: Nucleotide metabolism: Purine metabolism